Gut microbiome atlas model msp_0044: Tyrosine metabolism
Organism: Hungatella hathewayi 1 (metagenomic species pangenome msp_0044)
8 reactions.
The model file names no subsystems; reactions are grouped by the subsystem or pathway that their identifiers have in BiGG, VMH, KEGG or MetaCyc, so a group may be only a fragment of its pathway.

1. L-Tyrosine phenol-lyase (deaminating), EC 4.1.99.2
   H2O + L-Tyrosine -> NH3 + Pyruvate + Phenol  (cytosol)

2. 3-Fumarylpyruvate acylhydrolase, EC 3.7.1.5
   H2O + 3-Fumarylpyruvate -> Pyruvate + H+ + Fumarate  (cytosol)

3. rxn01203, EC 4.1.2.-
   2,4-Dihydroxyhept-2-enedioate -> Pyruvate + 4-Oxobutanoate  (cytosol)

4. 4-Hydroxyphenylacetate:CoA ligase (AMP-forming), EC 6.2.1.30, 6.2.1.-
   ATP + CoA + H+ + 4-Hydroxyphenylacetate -> PPi + AMP + 4-Hydroxyphenylacetyl-CoA  (cytosol)

5. 5-Carboxymethyl-2-hydroxymuconate, EC 5.3.3.10
   5-Carboxymethyl-2-hydroxymuconate -> 5-Carboxy-2-oxohept-3-enedioate  (cytosol)

6. 5-Oxopent-3-ene-1,2,5-tricarboxylate carboxy-lyase, EC 4.1.1.68
   H+ + 5-Carboxy-2-oxohept-3-enedioate -> CO2 + 2-Hydroxyhepta-2,4-dienedioate  (cytosol)

7. rxn02885, EC 5.3.3.-
   2-Hydroxyhepta-2,4-dienedioate -> 2-Oxohept-3-enedioate  (cytosol)

8. 3,4-Dihydroxyphenylethyleneglycol:NAD+ oxidoreductase, EC 1.1.1.1
   NADH + H+ + 3,4-Dihydroxymandelaldehyde -> NAD + 3,4-Dihydroxyphenylethyleneglycol  (cytosol)